Biosynthesis of secondary metabolites - Cyanobacterium stanieri (part 2 of 2)
KEGG pathway csn01110
Organism: Cyanobacterium stanieri (Prokaryotes > Bacteria > Cyanobacteriota > Cyanobacterium)
The steps and any description are KEGG's general ones. This genome's genes are matched to them by orthology.

[Further reactions]
- Anthraniloyl-CoA <=> 2-Methylquinolin-4-ol. Anthraniloyl-CoA + 2 Malonyl-CoA <=> 2-Methylquinolin-4-ol + 3 CO2 + 3 CoA (R12049, EC 2.3.1.-). Catalysed by acyl carrier protein: Cyast_0367.
- Indoleglycerol phosphate <=> Indole. Indoleglycerol phosphate <=> Indole + D-Glyceraldehyde 3-phosphate (R02340, EC 4.2.1.20). Catalysed by tryptophan synthase alpha chain: Cyast_0212; tryptophan synthase beta chain: Cyast_2783.
- L-Methionine <=> S-Adenosyl-L-methionine. Orthophosphate + Diphosphate + S-Adenosyl-L-methionine <=> ATP + L-Methionine + H2O (R00177, EC 2.5.1.6). Catalysed by S-adenosylmethionine synthetase: Cyast_0886.
- L-Arogenate <=> L-Tyrosine. L-Arogenate + NADP+ <=> L-Tyrosine + CO2 + NADPH + H+ (R00733, EC 1.3.1.78). Catalysed by arogenate dehydrogenase (NADP+): Cyast_1229.
- L-Arogenate <=> L-Phenylalanine. L-Arogenate <=> L-Phenylalanine + H2O + CO2 (R00691, EC 4.2.1.51). Catalysed by prephenate dehydratase: Cyast_2123.
- 2-Methyl-6-solanyl-1,4-benzoquinol <=> Plastoquinol-9. S-Adenosyl-L-methionine + 2-Methyl-6-solanyl-1,4-benzoquinol <=> S-Adenosyl-L-homocysteine + Plastoquinol-9 (R10709, EC 2.1.1.295). Catalysed by MPBQ/MSBQ methyltransferase: Cyast_0466.
- L-Histidine => Hercynine. L-Histidine + 3 S-Adenosyl-L-methionine + H+ <=> Hercynine + 3 S-Adenosyl-L-homocysteine (R01169, EC 2.1.1.44). Catalysed by L-histidine Nalpha-methyltransferase: Cyast_0907.
- trans,trans-Farnesyl diphosphate <=> di-trans,poly-cis-Undecaprenyl diphosphate. trans,trans-Farnesyl diphosphate + 8 Isopentenyl diphosphate <=> di-trans,poly-cis-Undecaprenyl diphosphate + 8 Diphosphate (R06447, EC 2.5.1.31). Catalysed by undecaprenyl diphosphate synthase: Cyast_0566.
- Acyl-carrier protein + Malonyl-CoA <=> Malonyl-[acyl-carrier protein]. Malonyl-CoA + Acyl-carrier protein <=> CoA + Malonyl-[acyl-carrier protein] (R01626, EC 2.3.1.39). Catalysed by [acyl-carrier-protein] S-malonyltransferase: Cyast_1577.
- Acetyl-CoA <=> Malonyl-CoA. ATP + Acetyl-CoA + HCO3- <=> ADP + Orthophosphate + Malonyl-CoA (R00742, EC 6.4.1.2). Catalysed by acetyl-CoA carboxylase, biotin carboxylase subunit: Cyast_2742; acetyl-CoA carboxylase carboxyl transferase subunit alpha: Cyast_1940; acetyl-CoA carboxylase carboxyl transferase subunit beta: Cyast_0413; acetyl-CoA carboxylase biotin carboxyl carrier protein: Cyast_0575.
- Acetaldehyde <=> Acetate. Acetaldehyde + NAD+ + H2O <=> Acetate + NADH + H+ (R00710, EC 1.2.1.3). Catalysed by aldehyde dehydrogenase (NAD+): Cyast_0458.
- Acetate <=> Acetyl-CoA. ATP + Acetate + CoA <=> AMP + Diphosphate + Acetyl-CoA (R00235, EC 6.2.1.1). Catalysed by acetyl-CoA synthetase: Cyast_0307.
- cis-beta-D-Glucosyl-2-hydroxycinnamate <=> cis-2-Hydroxycinnamate. cis-beta-D-Glucosyl-2-hydroxycinnamate + H2O <=> cis-2-Hydroxycinnamate + D-Glucose (R04998, EC 3.2.1.21). Catalysed by beta-glucosidase: Cyast_0331.
- Malonyl-CoA <=> Dodecanoyl-[acyl-carrier protein]. Malonyl-CoA + Acetyl-CoA <=> Dodecanoyl-[acyl-carrier protein] (R11671). Catalysed by 3-oxoacyl-[acyl-carrier protein] reductase: Cyast_0838; enoyl-[acyl-carrier protein] reductase I: Cyast_0523; [acyl-carrier-protein] S-malonyltransferase: Cyast_1577.
- L-Aspartate <=> Oxaloacetate. L-Aspartate + 2-Oxoglutarate <=> Oxaloacetate + L-Glutamate (R00355, EC 2.6.1.1). Catalysed by aspartate aminotransferase: Cyast_2053.
- 2,3-Bis-(O-geranylgeranyl)-sn-glycerol 1-phosphate <=> 2,3-Bis-(O-phytanyl)-sn-glycerol 1-phosphate. 2,3-Bis-(O-phytanyl)-sn-glycerol 1-phosphate + 8 NAD+ <=> 2,3-Bis-(O-geranylgeranyl)-sn-glycerol 1-phosphate + 8 NADH + 8 H+ (R10325, EC 1.3.1.101). Catalysed by digeranylgeranylglycerophospholipid reductase: Cyast_1222.
- 2,3-Bis-(O-geranylgeranyl)-sn-glycerol 1-phosphate <=> 2,3-Bis-(O-phytanyl)-sn-glycerol 1-phosphate. 2,3-Bis-(O-phytanyl)-sn-glycerol 1-phosphate + 8 NADP+ <=> 2,3-Bis-(O-geranylgeranyl)-sn-glycerol 1-phosphate + 8 NADPH + 8 H+ (R10326, EC 1.3.1.101). Catalysed by digeranylgeranylglycerophospholipid reductase: Cyast_1222.
- 2,3-Bis-(O-geranylgeranyl)-sn-glycerol 1-phosphate <=> 2,3-Bis-(O-phytanyl)-sn-glycerol 1-phosphate. 2,3-Bis-(O-phytanyl)-sn-glycerol 1-phosphate + Acceptor <=> 2,3-Bis-(O-geranylgeranyl)-sn-glycerol 1-phosphate + Reduced acceptor (R10331, EC 1.3.7.11). Catalysed by digeranylgeranylglycerophospholipid reductase: Cyast_1222.
- Pyruvate <=> Phosphoenolpyruvate. ATP + Pyruvate + H2O <=> AMP + Phosphoenolpyruvate + Orthophosphate (R00199, EC 2.7.9.2). Catalysed by pyruvate, water dikinase: Cyast_2867.
- Pyruvate <=> Phosphoenolpyruvate. ATP + Pyruvate <=> ADP + Phosphoenolpyruvate (R00200, EC 2.7.1.40). Catalysed by pyruvate kinase: Cyast_0517.
- Pyruvate <=> Acetyl-CoA. Pyruvate + CoA + NAD+ <=> Acetyl-CoA + CO2 + NADH + H+ (R00209, EC 1.2.1.104). Catalysed by pyruvate dehydrogenase E1 component subunit alpha: Cyast_0334; pyruvate dehydrogenase E1 component subunit beta: Cyast_2247; dihydrolipoyl dehydrogenase: Cyast_2258; pyruvate dehydrogenase E2 component (dihydrolipoyllysine-residue acetyltransferase): Cyast_2511.
- Sinapyl alcohol <=> Syringyl lignin (R03919, EC 1.11.1.21). Catalysed by catalase-peroxidase: Cyast_0957.
- L-Tyrosine <=> 3-(4-Hydroxyphenyl)pyruvate. L-Tyrosine + 2-Oxoglutarate <=> 3-(4-Hydroxyphenyl)pyruvate + L-Glutamate (R00734, EC 2.6.1.1, 2.6.1.9). Catalysed by aspartate aminotransferase: Cyast_2053; histidinol-phosphate aminotransferase: Cyast_0382.
- Coniferyl alcohol <=> Guaiacyl lignin (R02596, EC 1.11.1.21). Catalysed by catalase-peroxidase: Cyast_0957.
- 4-Coumaryl alcohol <=> p-Hydroxyphenyl lignin (R04007, EC 1.11.1.21). Catalysed by catalase-peroxidase: Cyast_0957.
- Geranylgeranyl diphosphate <=> Phytyl diphosphate. Geranylgeranyl diphosphate + 3 H+ + 3 NADPH <=> Phytyl diphosphate + 3 NADP+ (R02063, EC 1.3.1.83). Catalysed by geranylgeranyl diphosphate/geranylgeranyl-bacteriochlorophyllide a reductase: Cyast_1975.
- Geranylgeranyl diphosphate <=> all-trans-Nonaprenyl diphosphate. Geranylgeranyl diphosphate + 5 Isopentenyl diphosphate <=> all-trans-Nonaprenyl diphosphate + 5 Diphosphate (R09251, EC 2.5.1.85). Catalysed by all-trans-nonaprenyl-diphosphate synthase: Cyast_2152.
- Dimethylallyl diphosphate <=> tRNA containing 6-isopentenyladenosine. Dimethylallyl diphosphate + tRNA adenine <=> Diphosphate + tRNA containing 6-isopentenyladenosine (R01122, EC 2.5.1.75). Catalysed by tRNA dimethylallyltransferase: Cyast_0354.
- Dimethylallyl diphosphate <=> 1-Hydroxy-2-methyl-2-butenyl 4-diphosphate. Dimethylallyl diphosphate + 2 Oxidized ferredoxin + H2O <=> 1-Hydroxy-2-methyl-2-butenyl 4-diphosphate + 2 Reduced ferredoxin + 2 H+ (R08210, EC 1.17.7.4). Catalysed by 4-hydroxy-3-methylbut-2-en-1-yl diphosphate reductase: Cyast_2221.
- 2-Oxoglutarate <=> Succinyl-CoA. 2-Oxoglutarate + CoA + NAD+ <=> Succinyl-CoA + CO2 + NADH + H+ (R08549, EC 1.2.1.105). Catalysed by dihydrolipoyl dehydrogenase: Cyast_2258.
- L-Glutamate <=> 2-Oxoglutarate. 2 L-Glutamate + NADP+ <=> L-Glutamine + 2-Oxoglutarate + NADPH + H+ (R00114, EC 1.4.1.13). Catalysed by glutamate synthase (NADPH) small chain: Cyast_2877.
- L-Glutamate <=> L-Glutamyl 5-phosphate. ATP + L-Glutamate <=> ADP + L-Glutamyl 5-phosphate (R00239, EC 2.7.2.11). Catalysed by glutamate 5-kinase: Cyast_1877.
- L-Glutamate <=> N-Acetyl-L-glutamate. Acetyl-CoA + L-Glutamate <=> CoA + N-Acetyl-L-glutamate (R00259, EC 2.3.1.1). Catalysed by glutamate N-acetyltransferase / amino-acid N-acetyltransferase: Cyast_2641.
- N-Acetyl-L-glutamate <=> N-Acetyl-L-glutamate 5-phosphate. ATP + N-Acetyl-L-glutamate <=> ADP + N-Acetyl-L-glutamate 5-phosphate (R02649, EC 2.7.2.8). Catalysed by acetylglutamate kinase: Cyast_2310.
- Uroporphyrinogen I <=> Coproporphyrinogen I. Uroporphyrinogen I <=> Coproporphyrinogen I + 4 CO2 (R04972, EC 4.1.1.37). Catalysed by uroporphyrinogen decarboxylase: Cyast_2146.
- Protoporphyrin <=> Magnesium protoporphyrin. ATP + Protoporphyrin + Magnesium cation + H2O <=> ADP + Orthophosphate + Magnesium protoporphyrin + 2 H+ (R03877, EC 6.6.1.1). Catalysed by magnesium chelatase subunit H: Cyast_0911; magnesium chelatase subunit D: Cyast_0901; magnesium chelatase subunit I: Cyast_1283.
- Magnesium protoporphyrin <=> Magnesium protoporphyrin monomethyl ester. S-Adenosyl-L-methionine + Magnesium protoporphyrin <=> S-Adenosyl-L-homocysteine + Magnesium protoporphyrin monomethyl ester (R04237, EC 2.1.1.11). Catalysed by magnesium-protoporphyrin O-methyltransferase: Cyast_2080.
- Magnesium protoporphyrin monomethyl ester <=> 13(1)-Hydroxy-magnesium-protoporphyrin IX 13-monomethyl ester. Magnesium protoporphyrin monomethyl ester + NADPH + H+ + Oxygen <=> 13(1)-Hydroxy-magnesium-protoporphyrin IX 13-monomethyl ester + NADP+ + H2O (R06265, EC 1.14.13.81). Catalysed by magnesium-protoporphyrin IX monomethyl ester (oxidative) cyclase: Cyast_0064, Cyast_2869.
- 13(1)-Hydroxy-magnesium-protoporphyrin IX 13-monomethyl ester <=> 13(1)-Oxo-magnesium-protoporphyrin IX 13-monomethyl ester. 13(1)-Hydroxy-magnesium-protoporphyrin IX 13-monomethyl ester + NADPH + H+ + Oxygen <=> 13(1)-Oxo-magnesium-protoporphyrin IX 13-monomethyl ester + NADP+ + 2 H2O (R06266, EC 1.14.13.81). Catalysed by magnesium-protoporphyrin IX monomethyl ester (oxidative) cyclase: Cyast_0064, Cyast_2869.
- 13(1)-Oxo-magnesium-protoporphyrin IX 13-monomethyl ester <=> Divinylprotochlorophyllide. 13(1)-Oxo-magnesium-protoporphyrin IX 13-monomethyl ester + NADPH + H+ + Oxygen <=> Divinylprotochlorophyllide + NADP+ + 2 H2O (R06267, EC 1.14.13.81). Catalysed by magnesium-protoporphyrin IX monomethyl ester (oxidative) cyclase: Cyast_0064, Cyast_2869.
- Biliverdin <=> (3Z)-Phycocyanobilin. Biliverdin + 4 Reduced ferredoxin <=> (3Z)-Phycocyanobilin + 4 Oxidized ferredoxin (R05817, EC 1.3.7.5). Catalysed by phycocyanobilin:ferredoxin oxidoreductase: Cyast_0449.
- Heme <=> Heme O. Heme + H2O + trans,trans-Farnesyl diphosphate <=> Heme O + Diphosphate (R07411, EC 2.5.1.141). Catalysed by heme o synthase: Cyast_2026.
- Heme O <=> Heme A. Heme O + H2O + 2 Acceptor <=> Heme A + 2 Reduced acceptor (R07412, EC 1.17.99.9). Catalysed by heme a synthase: Cyast_2027.
- Heme <=> Biliverdin. Heme + 6 Reduced ferredoxin + 3 Oxygen + 6 H+ <=> Biliverdin + Fe2+ + CO + 6 Oxidized ferredoxin + 3 H2O (R11579, EC 1.14.15.20). Catalysed by heme oxygenase (biliverdin-producing, ferredoxin): Cyast_2464.
- 3-Phospho-D-glycerate <=> 3-Phospho-D-glyceroyl phosphate. ATP + 3-Phospho-D-glycerate <=> ADP + 3-Phospho-D-glyceroyl phosphate (R01512, EC 2.7.2.3). Catalysed by phosphoglycerate kinase: Cyast_0563.
- 3-Phospho-D-glycerate <=> 3-Phosphonooxypyruvate. 3-Phospho-D-glycerate + NAD+ <=> 3-Phosphonooxypyruvate + NADH + H+ (R01513, EC 1.1.1.95). Catalysed by D-3-phosphoglycerate dehydrogenase / 2-oxoglutarate reductase: Cyast_1905.
- L-Homocysteine <=> L-Methionine. 5-Methyltetrahydrofolate + L-Homocysteine <=> Tetrahydrofolate + L-Methionine (R00946, EC 2.1.1.13). Catalysed by 5-methyltetrahydrofolate--homocysteine methyltransferase: Cyast_1174.
- 2-(2'-Methylthio)ethylmalic acid <=> 3-(2'-Methylthio)ethylmalic acid (R08620, EC 4.2.1.170). Catalysed by 3-isopropylmalate/(R)-2-methylmalate dehydratase large subunit: Cyast_2476.
- 2-Oxo-5-methylthiopentanoic acid <=> Homomethionine. 2-Oxo-5-methylthiopentanoic acid + L-Amino acid <=> Homomethionine + 2-Oxo acid (R08622, EC 2.6.1.-). Catalysed by branched-chain amino acid aminotransferase: Cyast_1614.
- 2-Phospho-D-glycerate <=> Phosphoenolpyruvate. 2-Phospho-D-glycerate <=> Phosphoenolpyruvate + H2O (R00658, EC 4.2.1.11). Catalysed by enolase 1/2/3: Cyast_2214.
- 2-Phospho-D-glycerate <=> 3-Phospho-D-glycerate (R01518, EC 5.4.2.12). Catalysed by 2,3-bisphosphoglycerate-independent phosphoglycerate mutase: Cyast_0319.
- Ammonia <=> L-Glutamine. L-Glutamine + H2O <=> L-Glutamate + Ammonia (R00256, EC 3.5.1.2, 6.3.5.5). Catalysed by carbamoyl-phosphate synthase large subunit: Cyast_0485; carbamoyl-phosphate synthase small subunit: Cyast_1587; phosphoribosylformylglycinamidine synthase subunit PurQ / glutaminase: Cyast_0947.
- L-Proline <=> (S)-1-Pyrroline-5-carboxylate. L-Proline + NAD+ <=> (S)-1-Pyrroline-5-carboxylate + NADH + H+ (R01248, EC 1.5.1.2). Catalysed by pyrroline-5-carboxylate reductase: Cyast_0193.
- L-Proline <=> (S)-1-Pyrroline-5-carboxylate. L-Proline + NADP+ <=> (S)-1-Pyrroline-5-carboxylate + NADPH + H+ (R01251, EC 1.5.1.2). Catalysed by pyrroline-5-carboxylate reductase: Cyast_0193.
- L-Proline <=> (S)-1-Pyrroline-5-carboxylate. L-Proline + Quinone <=> (S)-1-Pyrroline-5-carboxylate + Hydroquinone (R01253, EC 1.5.5.2). Catalysed by RHH-type transcriptional regulator, proline utilization regulon repressor / proline dehydrogenase / delta 1-pyrroline-5-carboxylate dehydrogenase: Cyast_2510.
- ATP + Glycerol <=> ADP + sn-Glycerol 3-phosphate (R00847, EC 2.7.1.30). Catalysed by glycerol kinase: Cyast_1035.
- Links 1-Acylglycerol and Glycerol. 1-Acylglycerol + H2O <=> Glycerol + Fatty acid (R01351, EC 3.1.1.23). Catalysed by acylglycerol lipase: Cyast_0816.
- Links D-Glyceraldehyde and D-Glycerate. D-Glyceraldehyde + NAD+ + H2O <=> D-Glycerate + NADH + H+ (R01752, EC 1.2.1.3). Catalysed by aldehyde dehydrogenase (NAD+): Cyast_0458.
- Links Triacylglycerol and 1,2-Diacyl-sn-glycerol. Triacylglycerol + H2O <=> 1,2-Diacyl-sn-glycerol + Fatty acid (R02250, EC 3.1.1.3). Catalysed by triacylglycerol lipase: Cyast_2625.
- Phosphatidate <=> CDP-diacylglycerol. CTP + Phosphatidate <=> Diphosphate + CDP-diacylglycerol (R01799, EC 2.7.7.41). Catalysed by phosphatidate cytidylyltransferase: Cyast_2520.
- Phosphatidate <=> 1-Acyl-sn-glycerol 3-phosphate. Phosphatidate + CoA <=> 1-Acyl-sn-glycerol 3-phosphate + Acyl-CoA (R02241, EC 2.3.1.51). Catalysed by 1-acyl-sn-glycerol-3-phosphate acyltransferase: Cyast_0229, Cyast_2234.
- 1,2-Diacyl-sn-glycerol <=> Phosphatidate. ATP + 1,2-Diacyl-sn-glycerol <=> ADP + Phosphatidate (R02240, EC 2.7.1.107). Catalysed by diacylglycerol kinase (ATP): Cyast_0112.
- Links Triacylglycerol and 1,2-Diacyl-sn-glycerol. Triacylglycerol + CoA <=> 1,2-Diacyl-sn-glycerol + Acyl-CoA (R02251, EC 2.3.1.20). Catalysed by diacylglycerol/phytol O-acyltransferase: Cyast_2755.
- ADP <=> ATP. ATP + NDP <=> ADP + Nucleoside triphosphate (R00331, EC 2.7.4.6). Catalysed by nucleoside-diphosphate kinase: Cyast_0530.
- L-Glutamate 5-semialdehyde <=> L-Glutamyl 5-phosphate. L-Glutamate 5-semialdehyde + Orthophosphate + NADP+ <=> L-Glutamyl 5-phosphate + NADPH + H+ (R03313, EC 1.2.1.41). Catalysed by glutamate-5-semialdehyde dehydrogenase: Cyast_1259, Cyast_2274.
- N-Acetyl-L-glutamate 5-semialdehyde <=> N-Acetyl-L-glutamate 5-phosphate. N-Acetyl-L-glutamate 5-semialdehyde + Orthophosphate + NADP+ <=> N-Acetyl-L-glutamate 5-phosphate + NADPH + H+ (R03443, EC 1.2.1.38). Catalysed by N-acetyl-gamma-glutamyl-phosphate reductase: Cyast_2138.
- S-Adenosylmethioninamine + Putrescine <=> Spermidine. S-Adenosylmethioninamine + Putrescine <=> 5'-Methylthioadenosine + Spermidine (R01920, EC 2.5.1.16). Catalysed by spermidine synthase: Cyast_2336.
- L-Ornithine <=> L-Proline. L-Ornithine <=> L-Proline + Ammonia (R00671, EC 4.3.1.12). Catalysed by arginine dihydrolase / ornithine cyclodeaminase: Cyast_2086.
- sn-Glycerol 3-phosphate <=> Glycerone phosphate. sn-Glycerol 3-phosphate + NAD+ <=> Glycerone phosphate + NADH + H+ (R00842, EC 1.1.1.94). Catalysed by glycerol-3-phosphate dehydrogenase (NAD(P)+): Cyast_1522.
- sn-Glycerol 3-phosphate <=> Glycerone phosphate. sn-Glycerol 3-phosphate + NADP+ <=> Glycerone phosphate + NADPH + H+ (R00844, EC 1.1.1.94). Catalysed by glycerol-3-phosphate dehydrogenase (NAD(P)+): Cyast_1522.
- sn-Glycerol 3-phosphate <=> Glycerone phosphate. sn-Glycerol 3-phosphate + FAD <=> Glycerone phosphate + FADH2 (R00848, EC 1.1.5.3). Catalysed by glycerol-3-phosphate dehydrogenase: Cyast_2848.
- sn-Glycerol 3-phosphate <=> 1-Acyl-sn-glycerol 3-phosphate. Acyl phosphate + sn-Glycerol 3-phosphate <=> 1-Acyl-sn-glycerol 3-phosphate + Orthophosphate (R12241, EC 2.3.1.275). Catalysed by acyl phosphate:glycerol-3-phosphate acyltransferase: Cyast_0241.
- D-Ribulose 5-phosphate <=> D-Xylulose 5-phosphate (R01529, EC 5.1.3.1). Catalysed by ribulose-phosphate 3-epimerase: Cyast_1409.
- D-Fructose 6-phosphate <=> D-Fructose 1,6-bisphosphate. ATP + D-Fructose 6-phosphate <=> ADP + D-Fructose 1,6-bisphosphate (R00756, EC 2.7.1.11). Catalysed by ATP-dependent phosphofructokinase / diphosphate-dependent phosphofructokinase: Cyast_1226.
- D-Fructose 1,6-bisphosphate <=> Glycerone phosphate + D-Glyceraldehyde 3-phosphate (R01068, EC 4.1.2.13). Catalysed by fructose-bisphosphate aldolase, class II: Cyast_0008.
- D-Glyceraldehyde 3-phosphate <=> Glycerone phosphate (R01015, EC 5.3.1.1). Catalysed by triosephosphate isomerase (TIM): Cyast_0131.
- D-Glyceraldehyde 3-phosphate <=> 3-Phospho-D-glyceroyl phosphate. D-Glyceraldehyde 3-phosphate + Orthophosphate + NAD+ <=> 3-Phospho-D-glyceroyl phosphate + NADH + H+ (R01061, EC 1.2.1.59). Catalysed by glyceraldehyde-3-phosphate dehydrogenase (NAD(P)+) (phosphorylating): Cyast_1687.
- D-Glyceraldehyde 3-phosphate <=> 3-Phospho-D-glyceroyl phosphate. D-Glyceraldehyde 3-phosphate + Orthophosphate + NADP+ <=> 3-Phospho-D-glyceroyl phosphate + NADPH + H+ (R01063, EC 1.2.1.59). Catalysed by glyceraldehyde-3-phosphate dehydrogenase (NAD(P)+) (phosphorylating): Cyast_1687.
- D-Glyceraldehyde 3-phosphate + D-Fructose 6-phosphate <=> D-Erythrose 4-phosphate + D-Xylulose 5-phosphate. D-Fructose 6-phosphate + D-Glyceraldehyde 3-phosphate <=> D-Erythrose 4-phosphate + D-Xylulose 5-phosphate (R01067, EC 2.2.1.1). Catalysed by transketolase: Cyast_0544.
- D-Glyceraldehyde 3-phosphate + Sedoheptulose 7-phosphate <=> D-Xylulose 5-phosphate + D-Ribose 5-phosphate. Sedoheptulose 7-phosphate + D-Glyceraldehyde 3-phosphate <=> D-Ribose 5-phosphate + D-Xylulose 5-phosphate (R01641, EC 2.2.1.1). Catalysed by transketolase: Cyast_0544.
- D-Ribose 5-phosphate <=> 5-Phospho-alpha-D-ribose 1-diphosphate. ATP + D-Ribose 5-phosphate <=> AMP + 5-Phospho-alpha-D-ribose 1-diphosphate (R01049, EC 2.7.6.1). Catalysed by ribose-phosphate pyrophosphokinase: Cyast_0855.
- D-Ribose 5-phosphate <=> D-Ribulose 5-phosphate (R01056, EC 5.3.1.6). Catalysed by ribose 5-phosphate isomerase A: Cyast_1903.
- D-Glyceraldehyde 3-phosphate + Sedoheptulose 7-phosphate <=> D-Erythrose 4-phosphate + D-Fructose 6-phosphate. Sedoheptulose 7-phosphate + D-Glyceraldehyde 3-phosphate <=> D-Erythrose 4-phosphate + D-Fructose 6-phosphate (R08575, EC 2.2.1.2). Catalysed by transaldolase: Cyast_0792.
- D-Fructose 6-phosphate <=> D-Fructose 1,6-bisphosphate. D-Fructose 1,6-bisphosphate + H2O <=> D-Fructose 6-phosphate + Orthophosphate (R00762, EC 3.1.3.11). Catalysed by fructose-1,6-bisphosphatase I: Cyast_1038; fructose-1,6-bisphosphatase II / sedoheptulose-1,7-bisphosphatase: Cyast_0128.
- D-Fructose 6-phosphate <=> D-Fructose 1,6-bisphosphate. Diphosphate + D-Fructose 6-phosphate <=> Orthophosphate + D-Fructose 1,6-bisphosphate (R00764, EC 2.7.1.90). Catalysed by ATP-dependent phosphofructokinase / diphosphate-dependent phosphofructokinase: Cyast_1226.
- 2-Oxoadipate <=> Glutaryl-CoA. 2-Oxoadipate + CoA + NAD+ <=> Glutaryl-CoA + CO2 + NADH + H+ (R01933, EC 1.2.1.-). Catalysed by dihydrolipoyl dehydrogenase: Cyast_2258.
- Indole <=> L-Tryptophan. L-Serine + Indole <=> L-Tryptophan + H2O (R00674, EC 4.2.1.20). Catalysed by tryptophan synthase alpha chain: Cyast_0212; tryptophan synthase beta chain: Cyast_2783.
- S-Adenosyl-L-methionine <=> S-Adenosylmethioninamine. S-Adenosyl-L-methionine + H+ <=> S-Adenosylmethioninamine + CO2 (R00178, EC 4.1.1.50). Catalysed by S-adenosylmethionine decarboxylase: Cyast_0165.
- L-Arginine <=> Agmatine. L-Arginine <=> Agmatine + CO2 (R00566, EC 4.1.1.19). Catalysed by arginine decarboxylase: Cyast_1442.
- Agmatine <=> Putrescine. Agmatine + H2O <=> Putrescine + Urea (R01157, EC 3.5.3.11). Catalysed by agmatinase: Cyast_1273, Cyast_1901.
- Isocitrate <=> Oxalosuccinate. Isocitrate + NADP+ <=> Oxalosuccinate + NADPH + H+ (R01899, EC 1.1.1.42). Catalysed by isocitrate dehydrogenase: Cyast_0060.
- Oxalosuccinate <=> 2-Oxoglutarate. Oxalosuccinate <=> 2-Oxoglutarate + CO2 (R00268, EC 1.1.1.42). Catalysed by isocitrate dehydrogenase: Cyast_0060.
- (S)-Malate <=> Fumarate. (S)-Malate <=> Fumarate + H2O (R01082, EC 4.2.1.2). Catalysed by fumarate hydratase, class II: Cyast_0417.
- D-Glucose 1-phosphate <=> alpha-D-Glucose 6-phosphate (R00959, EC 5.4.2.2). Catalysed by phosphoglucomutase: Cyast_2445.
- alpha-D-Glucose 6-phosphate <=> beta-D-Glucose 6-phosphate (R02739, EC 5.3.1.9). Catalysed by glucose-6-phosphate isomerase: Cyast_2738.
- beta-D-Glucose 6-phosphate <=> D-Glucono-1,5-lactone 6-phosphate. beta-D-Glucose 6-phosphate + NADP+ <=> D-Glucono-1,5-lactone 6-phosphate + NADPH + H+ (R02736, EC 1.1.1.363, 1.1.1.49). Catalysed by glucose-6-phosphate 1-dehydrogenase: Cyast_1305.
- D-Glucono-1,5-lactone 6-phosphate <=> 6-Phospho-D-gluconate. D-Glucono-1,5-lactone 6-phosphate + H2O <=> 6-Phospho-D-gluconate (R02035, EC 3.1.1.31). Catalysed by 6-phosphogluconolactonase: Cyast_2637.
- 6-Phospho-D-gluconate <=> D-Ribulose 5-phosphate. 6-Phospho-D-gluconate + NADP+ <=> D-Ribulose 5-phosphate + CO2 + NADPH + H+ (R01528, EC 1.1.1.44). Catalysed by 6-phosphogluconate dehydrogenase: Cyast_1843.
- 6-Phospho-D-gluconate <=> D-Ribulose 5-phosphate. 6-Phospho-D-gluconate + NAD+ <=> D-Ribulose 5-phosphate + CO2 + NADH + H+ (R10221, EC 1.1.1.343). Catalysed by 6-phosphogluconate dehydrogenase: Cyast_1843.
- beta-D-Glucose 6-phosphate <=> D-Glucono-1,5-lactone 6-phosphate. beta-D-Glucose 6-phosphate + NAD+ <=> D-Glucono-1,5-lactone 6-phosphate + NADH + H+ (R10907, EC 1.1.1.363). Catalysed by glucose-6-phosphate 1-dehydrogenase: Cyast_1305.
- alpha-D-Glucose 6-phosphate <=> beta-D-Fructose 6-phosphate (R02740, EC 5.3.1.9). Catalysed by glucose-6-phosphate isomerase: Cyast_2738.
- alpha-D-Glucose 6-phosphate <=> D-Fructose 6-phosphate (R13199, EC 5.3.1.9). Catalysed by glucose-6-phosphate isomerase: Cyast_2738.
- D-Glucose 1-phosphate <=> D-Glucose 6-phosphate (R08639, EC 5.4.2.2). Catalysed by phosphoglucomutase: Cyast_2445.
- D-Glucose 6-phosphate <=> D-Glucose. ATP + D-Glucose <=> ADP + D-Glucose 6-phosphate (R00299, EC 2.7.1.2). Catalysed by glucokinase: Cyast_1558.
- D-Glucose 6-phosphate <=> D-Fructose 6-phosphate (R00771, EC 5.3.1.9). Catalysed by glucose-6-phosphate isomerase: Cyast_2738.
- 1D-myo-Inositol 3-phosphate <=> myo-Inositol. 1D-myo-Inositol 3-phosphate + H2O <=> myo-Inositol + Orthophosphate (R01187, EC 3.1.3.25). Catalysed by myo-inositol-1(or 4)-monophosphatase: Cyast_0571, Cyast_1308.
- Starch <=> D-Glucose 1-phosphate. Starch + Orthophosphate <=> Amylose + D-Glucose 1-phosphate (R02111, EC 2.4.1.1). Catalysed by glycogen phosphorylase: Cyast_2859; 4-alpha-glucanotransferase: Cyast_0825.
- Starch <=> Maltose + Dextrin. Starch <=> Dextrin + Maltose (R02112, EC 3.2.1.1, 3.2.1.133). Catalysed by alpha-amylase: Cyast_0150; cyclomaltodextrinase / maltogenic alpha-amylase / neopullulanase: Cyast_2524.
- Maltodextrin <=> Maltose. Maltodextrin + H2O <=> Maltose (R11262, EC 3.2.1.1, 3.2.1.133). Catalysed by alpha-amylase: Cyast_0150; cyclomaltodextrinase / maltogenic alpha-amylase / neopullulanase: Cyast_2524.
- Succinate <=> Succinyl-CoA. ATP + Succinate + CoA <=> ADP + Orthophosphate + Succinyl-CoA (R00405, EC 6.2.1.5). Catalysed by succinyl-CoA synthetase alpha subunit: Cyast_2119; succinyl-CoA synthetase beta subunit: Cyast_0252.
- Succinate <=> Fumarate. Quinone + Succinate <=> Hydroquinone + Fumarate (R02164, EC 1.3.5.1). Catalysed by succinate dehydrogenase flavoprotein subunit: Cyast_1851; succinate dehydrogenase iron-sulfur subunit: Cyast_2498; succinate dehydrogenase cytochrome b subunit: Cyast_1116.
- gamma-Carotene <=> Chlorobactene. gamma-Carotene + 2 Acceptor <=> Chlorobactene + 2 Reduced acceptor (R07541, EC 1.3.99.39). Catalysed by carotenoid phi-ring synthase / carotenoid chi-ring synthase: Cyast_0247.
- (2'S)-Deoxymyxol 2'-alpha-L-fucoside <=> (3R,2'S)-Myxol 2'-alpha-L-fucoside (R07556, EC 1.14.13.-). Catalysed by beta-carotene hydroxylase: Cyast_0790.
- Geranyl diphosphate <=> all-trans-Nonaprenyl diphosphate. Geranyl diphosphate + 7 Isopentenyl diphosphate <=> all-trans-Nonaprenyl diphosphate + 7 Diphosphate (R09250, EC 2.5.1.84). Catalysed by all-trans-nonaprenyl-diphosphate synthase: Cyast_2152.
- Links Echinenone and 3'-Hydroxyechinenone. Echinenone + 2 Reduced ferredoxin + H+ + Oxygen <=> 3'-Hydroxyechinenone + 2 Oxidized ferredoxin + H2O (R07561, EC 1.14.13.-). Catalysed by beta-carotene hydroxylase: Cyast_0790.
- Penicillin <=> Penicilloic acid. Penicillin + H2O <=> Penicilloic acid (R06363, EC 3.5.2.6). Catalysed by beta-lactamase class A: Cyast_2636.
- Fe-coproporphyrin III <=> Coproporphyrin III. Fe-coproporphyrin III + 2 H+ <=> Coproporphyrin III + Fe2+ (R11329, EC 4.99.1.9). Catalysed by protoporphyrin/coproporphyrin ferrochelatase: Cyast_0236, Cyast_2576.
- Aminofructose 6-phosphate <=> Iminoerythrose 4-phosphate. Aminofructose 6-phosphate + D-Ribose 5-phosphate <=> Iminoerythrose 4-phosphate + Sedoheptulose 7-phosphate (R06590, EC 2.2.1.1). Catalysed by transketolase: Cyast_0544.
- AMP <=> ADP. ATP + AMP <=> 2 ADP (R00127, EC 2.7.4.3). Catalysed by adenylate kinase: Cyast_2178.
- IMP <=> 1-(5'-Phosphoribosyl)-5-formamido-4-imidazolecarboxamide. IMP + H2O <=> 1-(5'-Phosphoribosyl)-5-formamido-4-imidazolecarboxamide (R01127, EC 3.5.4.10). Catalysed by phosphoribosylaminoimidazolecarboxamide formyltransferase / IMP cyclohydrolase: Cyast_1476.
- IMP <=> Xanthosine 5'-phosphate. IMP + NAD+ + H2O <=> Xanthosine 5'-phosphate + NADH + H+ (R01130, EC 1.1.1.205). Catalysed by IMP dehydrogenase: Cyast_2147.
- Xanthosine 5'-phosphate <=> Xanthosine. Xanthosine 5'-phosphate + H2O <=> Xanthosine + Orthophosphate (R02719, EC 3.1.3.5). Catalysed by 5'/3'-nucleotidase: Cyast_0616, Cyast_2756.
- L-Asparagine <=> L-Aspartate. L-Asparagine + H2O <=> L-Aspartate + Ammonia (R00485, EC 3.5.1.1). Catalysed by L-asparaginase: Cyast_2018; L-asparaginase / beta-aspartyl-peptidase: Cyast_0858.
- Sulfate <=> Adenylyl sulfate. ATP + Sulfate <=> Diphosphate + Adenylyl sulfate (R00529, EC 2.7.7.4). Catalysed by sulfate adenylyltransferase: Cyast_1464.
- (S)-Lactate <=> Pyruvate. (S)-Lactate + NAD+ <=> Pyruvate + NADH + H+ (R00703, EC 1.1.1.27). Catalysed by L-lactate dehydrogenase: Cyast_1169.
- Ethanol <=> Acetaldehyde. Ethanol + NAD+ <=> Acetaldehyde + NADH + H+ (R00754, EC 1.1.1.1). Catalysed by S-(hydroxymethyl)glutathione dehydrogenase / alcohol dehydrogenase: Cyast_2507; acetaldehyde dehydrogenase / alcohol dehydrogenase: Cyast_0899.
- 5-Phosphoribosylamine <=> 5-Phospho-alpha-D-ribose 1-diphosphate. 5-Phosphoribosylamine + Diphosphate + L-Glutamate <=> L-Glutamine + 5-Phospho-alpha-D-ribose 1-diphosphate + H2O (R01072, EC 2.4.2.14). Catalysed by amidophosphoribosyltransferase: Cyast_2821.
- L-Leucine <=> 4-Methyl-2-oxopentanoate. L-Leucine + 2-Oxoglutarate <=> 4-Methyl-2-oxopentanoate + L-Glutamate (R01090, EC 2.6.1.42). Catalysed by branched-chain amino acid aminotransferase: Cyast_1614.
- beta-D-Glucose <=> beta-D-Glucose 6-phosphate. ATP + beta-D-Glucose <=> ADP + beta-D-Glucose 6-phosphate (R01600, EC 2.7.1.2). Catalysed by glucokinase: Cyast_1558.
- alpha-D-Glucose <=> alpha-D-Glucose 6-phosphate. ATP + alpha-D-Glucose <=> ADP + alpha-D-Glucose 6-phosphate (R01786, EC 2.7.1.2). Catalysed by glucokinase: Cyast_1558.
- N-Acetylornithine <=> N-Acetyl-L-glutamate 5-semialdehyde. N-Acetylornithine + 2-Oxoglutarate <=> N-Acetyl-L-glutamate 5-semialdehyde + L-Glutamate (R02283, EC 2.6.1.11). Catalysed by acetylornithine/N-succinyldiaminopimelate aminotransferase: Cyast_1443.
- Bilirubin <=> Biliverdin. Bilirubin + NAD+ <=> Biliverdin + NADH + H+ (R02391, EC 1.3.1.24). Catalysed by biliverdin reductase: Cyast_1886.
- Bilirubin <=> Biliverdin. Bilirubin + NADP+ <=> Biliverdin + NADPH + H+ (R02393, EC 1.3.1.24). Catalysed by biliverdin reductase: Cyast_1886.
- Prunasin <=> Mandelonitrile. Prunasin + H2O <=> Mandelonitrile + D-Glucose (R02558, EC 3.2.1.21). Catalysed by beta-glucosidase: Cyast_0331.
- Prunasin <=> Amygdalin. Prunasin + D-Glucose <=> Amygdalin + H2O (R02985, EC 3.2.1.21). Catalysed by beta-glucosidase: Cyast_0331.
- 5-Phosphoribosylamine <=> 5'-Phosphoribosylglycinamide. ATP + 5-Phosphoribosylamine + Glycine <=> ADP + Orthophosphate + 5'-Phosphoribosylglycinamide (R04144, EC 6.3.4.13). Catalysed by phosphoribosylamine---glycine ligase: Cyast_1712.
- 5'-Phosphoribosylglycinamide <=> 5'-Phosphoribosyl-N-formylglycinamide. 10-Formyltetrahydrofolate + 5'-Phosphoribosylglycinamide <=> Tetrahydrofolate + 5'-Phosphoribosyl-N-formylglycinamide (R04325, EC 2.1.2.2). Catalysed by phosphoribosylglycinamide formyltransferase 1: Cyast_1887.
- 5'-Phosphoribosyl-N-formylglycinamide <=> 2-(Formamido)-N1-(5'-phosphoribosyl)acetamidine. ATP + 5'-Phosphoribosyl-N-formylglycinamide + L-Glutamine + H2O <=> ADP + Orthophosphate + 2-(Formamido)-N1-(5'-phosphoribosyl)acetamidine + L-Glutamate (R04463, EC 6.3.5.3). Catalysed by phosphoribosylformylglycinamidine synthase subunit PurS: Cyast_0946; phosphoribosylformylglycinamidine synthase subunit PurQ / glutaminase: Cyast_0947; phosphoribosylformylglycinamidine synthase subunit PurL: Cyast_1604.
- 2-(Formamido)-N1-(5'-phosphoribosyl)acetamidine <=> Aminoimidazole ribotide. ATP + 2-(Formamido)-N1-(5'-phosphoribosyl)acetamidine <=> ADP + Orthophosphate + Aminoimidazole ribotide (R04208, EC 6.3.3.1). Catalysed by phosphoribosylformylglycinamidine cyclo-ligase: Cyast_0766.
- Aminoimidazole ribotide <=> 5-Carboxyamino-1-(5-phospho-D-ribosyl)imidazole. ATP + Aminoimidazole ribotide + HCO3- <=> ADP + Orthophosphate + 5-Carboxyamino-1-(5-phospho-D-ribosyl)imidazole (R07404, EC 6.3.4.18). Catalysed by 5-(carboxyamino)imidazole ribonucleotide synthase: Cyast_0494.
- 5-Carboxyamino-1-(5-phospho-D-ribosyl)imidazole <=> 1-(5-Phospho-D-ribosyl)-5-amino-4-imidazolecarboxylate (R07405, EC 5.4.99.18). Catalysed by 5-(carboxyamino)imidazole ribonucleotide mutase: Cyast_1527.
- 1-(5-Phospho-D-ribosyl)-5-amino-4-imidazolecarboxylate <=> 1-(5'-Phosphoribosyl)-5-amino-4-(N-succinocarboxamide)-imidazole. ATP + 1-(5-Phospho-D-ribosyl)-5-amino-4-imidazolecarboxylate + L-Aspartate <=> ADP + Orthophosphate + 1-(5'-Phosphoribosyl)-5-amino-4-(N-succinocarboxamide)-imidazole (R04591, EC 6.3.2.6). Catalysed by phosphoribosylaminoimidazole-succinocarboxamide synthase: Cyast_2646.
- 1-(5'-Phosphoribosyl)-5-amino-4-(N-succinocarboxamide)-imidazole <=> 1-(5'-Phosphoribosyl)-5-amino-4-imidazolecarboxamide. 1-(5'-Phosphoribosyl)-5-amino-4-(N-succinocarboxamide)-imidazole <=> Fumarate + 1-(5'-Phosphoribosyl)-5-amino-4-imidazolecarboxamide (R04559, EC 4.3.2.2). Catalysed by adenylosuccinate lyase: Cyast_1112.
- 1-(5'-Phosphoribosyl)-5-amino-4-imidazolecarboxamide <=> 1-(5'-Phosphoribosyl)-5-formamido-4-imidazolecarboxamide. 10-Formyltetrahydrofolate + 1-(5'-Phosphoribosyl)-5-amino-4-imidazolecarboxamide <=> Tetrahydrofolate + 1-(5'-Phosphoribosyl)-5-formamido-4-imidazolecarboxamide (R04560, EC 2.1.2.3). Catalysed by phosphoribosylaminoimidazolecarboxamide formyltransferase / IMP cyclohydrolase: Cyast_1476.
- Chlorophyllide <=> Protochlorophyllide. Chlorophyllide + NADP+ <=> Protochlorophyllide + NADPH + H+ (R03845, EC 1.3.1.33). Catalysed by protochlorophyllide reductase: Cyast_2878.
- Chlorophyllide <=> Protochlorophyllide. Chlorophyllide + Oxidized ferredoxin + 2 ADP + 2 Orthophosphate <=> Protochlorophyllide + Reduced ferredoxin + 2 ATP + 2 H2O (R06282, EC 1.3.7.7). Catalysed by light-independent protochlorophyllide reductase subunit L: Cyast_1027; light-independent protochlorophyllide reductase subunit N: Cyast_1028; light-independent protochlorophyllide reductase subunit B: Cyast_0617.
- Chlorophyllide <=> Chlorophyll a. Chlorophyllide + Phytyl diphosphate <=> Chlorophyll a + Diphosphate (R06284, EC 2.5.1.62). Catalysed by chlorophyll/bacteriochlorophyll a synthase: Cyast_0593.
- Chlorophyllide b <=> Chlorophyll b. Chlorophyllide b + Phytyl diphosphate <=> Chlorophyll b + Diphosphate (R09067, EC 2.5.1.62). Catalysed by chlorophyll/bacteriochlorophyll a synthase: Cyast_0593.
- Bacteriochlorophyllide a <=> Geranylgeranyl bacteriochlorophyllide a. Geranylgeranyl diphosphate + Bacteriochlorophyllide a <=> Geranylgeranyl bacteriochlorophyllide a + Diphosphate (R11514, EC 2.5.1.133). Catalysed by chlorophyll/bacteriochlorophyll a synthase: Cyast_0593.
- Divinyl chlorophyllide a <=> Divinylprotochlorophyllide. Divinyl chlorophyllide a + NADP+ <=> Divinylprotochlorophyllide + NADPH + H+ (R06286, EC 1.3.1.33). Catalysed by protochlorophyllide reductase: Cyast_2878.
- Bacteriochlorophyll a <=> Geranylgeranyl bacteriochlorophyllide a. Bacteriochlorophyll a + 3 NADP+ <=> Geranylgeranyl bacteriochlorophyllide a + 3 NADPH + 3 H+ (R11226, EC 1.3.1.111). Catalysed by geranylgeranyl diphosphate/geranylgeranyl-bacteriochlorophyllide a reductase: Cyast_1975.
- Links UDP-glucose and UDP-6-sulfoquinovose. UDP-glucose + Sulfite <=> UDP-6-sulfoquinovose + H2O (R05775, EC 3.13.1.1). Catalysed by UDP-sulfoquinovose synthase: Cyast_1486.
- Prephytoene diphosphate <=> all-trans-Phytoene + Diphosphate (R07270, EC 2.5.1.32). Catalysed by 15-cis-phytoene synthase: Cyast_1864.
- Enzyme N6-(dihydrolipoyl)lysine + NAD+ <=> Enzyme N6-(lipoyl)lysine + NADH + H+ (R07618, EC 1.8.1.4). Catalysed by dihydrolipoyl dehydrogenase: Cyast_2258.

[Other genes on the map]
- Cyast_2674: phosphate:acyl-(acyl carrier protein) acyltransferase [K03621; EC 2.3.1.274]

[Modules complete in this genome]
- Lysine biosynthesis, DAP aminotransferase pathway, aspartate => lysine (M00527)
- Valine/isoleucine biosynthesis, pyruvate => valine / 2-oxobutanoate => isoleucine (M00019)
- Cysteine biosynthesis, serine => cysteine (M00021)
- Tryptophan biosynthesis, chorismate => tryptophan (M00023)
- C10-C20 isoprenoid biosynthesis, bacteria (M00364)
- Threonine biosynthesis, aspartate => homoserine => threonine (M00018)
- Heme biosynthesis, plants and bacteria, glutamate => heme (M00121)
- C5 isoprenoid biosynthesis, non-mevalonate pathway (M00096)
- Lycopene biosynthesis, geranylgeranyl-PP => lycopene (M00097)
- Leucine biosynthesis, 2-oxoisovalerate => 2-oxoisocaproate (M00432)
- dTDP-L-Rha biosynthesis, Glc-1P => dTDP-L-Rha (M00793)
- Ornithine-ammonia cycle (M00978)
- Zeaxanthin biosynthesis, lycopene => beta-carotene => zeaxanthin (M01045)
